One subsystem of GCA_025147485.1 (dienerlab/2026_strain_course), a genome-scale metabolic model of an organism or community that the file does not name: 4 reactions and 3 genes.

1. ATP:sulfate adenylyltransferase, EC 2.7.7.4
   ATP + Sulfate <-> PPi + APS  (cytosol)
   Genes: CP102263_1_2250 and CP102263_1_2251

2. ATP:adenylylsulfate 3'-phosphotransferase, EC 2.7.1.25
   ATP + APS -> H+ + ADP + 3-phosphoadenylylsulfate  (cytosol)
   Genes: CP102263_1_2249

3. ATP:selenate adenylyltransferase, EC 2.7.7.4
   ATP + Selenate -> H+ + PPi + Adenylylselenate  (cytosol)
   Genes: CP102263_1_2250 and CP102263_1_2251

4. ATP:adenylylsulfate 3'-phosphotransferase, EC 2.7.1.25
   ATP + Adenylylselenate -> H+ + ADP + 3'-Phosphoadenylylselenate  (cytosol)
   Genes: CP102263_1_2249

Subsystem: sulfate activation for sulfonation